Organism: Homo sapiens

Associated metabolites
PC(20:4(5Z,8Z,11Z,14Z)-OH(20)/DiMe(9,3)); PC(20:4(5Z,8Z,11Z,14Z)-OH(20)/DiMe(9,5)); PC(20:4(5Z,8Z,11Z,14Z)-OH(20)/P-16:0); PC(20:4(5Z,8Z,11Z,14Z)-OH(20)/P-18:0); PC(20:4(5Z,8Z,11Z,14Z)-OH(20)/P-18:1(11Z)); PC(20:4(5Z,8Z,11Z,14Z)-OH(20)/P-18:1(9Z)); PC(20:4(5Z,8Z,11Z,14Z)/18:1(12Z)-2OH(9,10)); PC(20:4(5Z,8Z,11Z,14Z)/18:1(12Z)-O(9S,10R)); PC(20:4(5Z,8Z,11Z,14Z)/18:1(9Z)-O(12,13)); PC(20:4(5Z,8Z,11Z,14Z)/18:2(10E,12Z)+=O(9)); PC(20:4(5Z,8Z,11Z,14Z)/18:2(9Z,11E)+=O(13)); PC(20:4(5Z,8Z,11Z,14Z)/18:3(10,12,15)-OH(9)); PC(20:4(5Z,8Z,11Z,14Z)/18:3(9,11,15)-OH(13)); PC(20:4(5Z,8Z,11Z,14Z)/20:3(5Z,11Z,14Z)-O(8,9)); PC(20:4(5Z,8Z,11Z,14Z)/20:3(5Z,8Z,11Z)-O(14R,15S)); PC(20:4(5Z,8Z,11Z,14Z)/20:3(5Z,8Z,14Z)-O(11S,12R)); PC(20:4(5Z,8Z,11Z,14Z)/20:3(6,8,11)-OH(5)); PC(20:4(5Z,8Z,11Z,14Z)/20:3(8Z,11Z,14Z)-2OH(5,6)); PC(20:4(5Z,8Z,11Z,14Z)/20:3(8Z,11Z,14Z)-O(5,6)); PC(20:4(5Z,8Z,11Z,14Z)/20:4(5E,8Z,12Z,14Z)-OH(11R)); PC(20:4(5Z,8Z,11Z,14Z)/20:4(5Z,7E,11Z,14Z)-OH(9)); PC(20:4(5Z,8Z,11Z,14Z)/20:4(5Z,8Z,10E,14Z)-OH(12S)); PC(20:4(5Z,8Z,11Z,14Z)/20:4(5Z,8Z,11Z,13E)+=O(15)); PC(20:4(5Z,8Z,11Z,14Z)/20:4(5Z,8Z,11Z,13E)-OH(15S)); PC(20:4(5Z,8Z,11Z,14Z)/20:4(5Z,8Z,11Z,14Z)-OH(16R)); PC(20:4(5Z,8Z,11Z,14Z)/20:4(5Z,8Z,11Z,14Z)-OH(17)); PC(20:4(5Z,8Z,11Z,14Z)/20:4(5Z,8Z,11Z,14Z)-OH(18R)); PC(20:4(5Z,8Z,11Z,14Z)/20:4(5Z,8Z,11Z,14Z)-OH(19S)); PC(20:4(5Z,8Z,11Z,14Z)/20:4(5Z,8Z,11Z,14Z)-OH(20)); PC(20:4(5Z,8Z,11Z,14Z)/20:4(6E,8Z,11Z,13E)-2OH(5S,15S)); PC(20:4(5Z,8Z,11Z,14Z)/20:4(6E,8Z,11Z,14Z)+=O(5)); PC(20:4(5Z,8Z,11Z,14Z)/20:4(6E,8Z,11Z,14Z)-OH(5S)); PC(20:4(5Z,8Z,11Z,14Z)/20:4(6Z,8E,10E,14Z)-2OH(5S,12R)); PC(20:4(5Z,8Z,11Z,14Z)/20:4(7E,9E,11Z,13E)-3OH(5S,6R,15S)); PC(20:4(5Z,8Z,11Z,14Z)/20:4(8Z,11Z,14Z,17Z)-2OH(5S,6R)); PC(20:4(5Z,8Z,11Z,14Z)/20:5(5Z,8Z,10E,14Z,17Z)-OH(12)); PC(20:4(5Z,8Z,11Z,14Z)/20:5(5Z,8Z,11Z,14Z,16E)-OH(18)); PC(20:4(5Z,8Z,11Z,14Z)/20:5(5Z,8Z,11Z,14Z,16E)-OH(18R)); PC(20:4(5Z,8Z,11Z,14Z)/20:5(6E,8Z,11Z,14Z,17Z)-OH(5)); PC(20:4(5Z,8Z,11Z,14Z)/20:5(7Z,9Z,11E,13E,17Z)-3OH(5,6,15)); PC(20:4(5Z,8Z,11Z,14Z)/22:5(4Z,7Z,10Z,13Z,19Z)-O(16,17)); PC(20:4(5Z,8Z,11Z,14Z)/22:6(4Z,7Z,10Z,12E,16Z,19Z)-OH(14)); PC(20:4(5Z,8Z,11Z,14Z)/22:6(4Z,7Z,10Z,13E,15E,19Z)-OH(17)); PC(20:4(5Z,8Z,11Z,14Z)/22:6(4Z,7Z,11E,13Z,15E,19Z)-2OH(10S,17)); PC(20:4(5Z,8Z,11Z,14Z)/22:6(4Z,8Z,10Z,13Z,16Z,19Z)-OH(7)); PC(20:4(5Z,8Z,11Z,14Z)/22:6(5Z,7Z,10Z,13Z,16Z,19Z)-OH(4)); PC(20:4(5Z,8Z,11Z,14Z)/22:6(5Z,8E,10Z,13Z,15E,19Z)-2OH(7S, 17S)); PC(20:4(5Z,8Z,11Z,14Z)/5-iso PGF2VI); PC(20:4(5Z,8Z,11Z,14Z)/6 keto-PGF1alpha); PC(20:4(5Z,8Z,11Z,14Z)/LTE4); PC(20:4(5Z,8Z,11Z,14Z)/PGD1); PC(20:4(5Z,8Z,11Z,14Z)/PGD2); PC(20:4(5Z,8Z,11Z,14Z)/PGE1); PC(20:4(5Z,8Z,11Z,14Z)/PGE2); PC(20:4(5Z,8Z,11Z,14Z)/PGF1alpha); PC(20:4(5Z,8Z,11Z,14Z)/PGF2alpha); PC(20:4(5Z,8Z,11Z,14Z)/PGJ2); PC(20:4(5Z,8Z,11Z,14Z)/TXB2); PC(20:4(6E,8Z,11Z,13E)-2OH(5S,15S)/14:0); PC(20:4(6E,8Z,11Z,13E)-2OH(5S,15S)/14:1(9Z)); PC(20:4(6E,8Z,11Z,13E)-2OH(5S,15S)/15:0); PC(20:4(6E,8Z,11Z,13E)-2OH(5S,15S)/16:0); PC(20:4(6E,8Z,11Z,13E)-2OH(5S,15S)/16:1(9Z)); PC(20:4(6E,8Z,11Z,13E)-2OH(5S,15S)/17:0); PC(20:4(6E,8Z,11Z,13E)-2OH(5S,15S)/18:0); PC(20:4(6E,8Z,11Z,13E)-2OH(5S,15S)/18:1(11Z)); PC(20:4(6E,8Z,11Z,13E)-2OH(5S,15S)/18:1(9Z)); PC(20:4(6E,8Z,11Z,13E)-2OH(5S,15S)/18:2(9Z,12Z)); PC(20:4(6E,8Z,11Z,13E)-2OH(5S,15S)/18:3(6Z,9Z,12Z)); PC(20:4(6E,8Z,11Z,13E)-2OH(5S,15S)/18:3(9Z,12Z,15Z)); PC(20:4(6E,8Z,11Z,13E)-2OH(5S,15S)/18:4(6Z,9Z,12Z,15Z)); PC(20:4(6E,8Z,11Z,13E)-2OH(5S,15S)/20:0); PC(20:4(6E,8Z,11Z,13E)-2OH(5S,15S)/20:1(11Z)); PC(20:4(6E,8Z,11Z,13E)-2OH(5S,15S)/20:2(11Z,14Z)); PC(20:4(6E,8Z,11Z,13E)-2OH(5S,15S)/20:3(5Z,8Z,11Z)); PC(20:4(6E,8Z,11Z,13E)-2OH(5S,15S)/20:3(8Z,11Z,14Z)); PC(20:4(6E,8Z,11Z,13E)-2OH(5S,15S)/20:4(5Z,8Z,11Z,14Z)); PC(20:4(6E,8Z,11Z,13E)-2OH(5S,15S)/20:4(8Z,11Z,14Z,17Z)); PC(20:4(6E,8Z,11Z,13E)-2OH(5S,15S)/20:5(5Z,8Z,11Z,14Z,17Z)); PC(20:4(6E,8Z,11Z,13E)-2OH(5S,15S)/22:0); PC(20:4(6E,8Z,11Z,13E)-2OH(5S,15S)/22:1(13Z)); PC(20:4(6E,8Z,11Z,13E)-2OH(5S,15S)/22:2(13Z,16Z)); PC(20:4(6E,8Z,11Z,13E)-2OH(5S,15S)/22:3(10Z,13Z,16Z)); PC(20:4(6E,8Z,11Z,13E)-2OH(5S,15S)/22:4(7Z,10Z,13Z,16Z)); PC(20:4(6E,8Z,11Z,13E)-2OH(5S,15S)/22:5(4Z,7Z,10Z,13Z,16Z)); PC(20:4(6E,8Z,11Z,13E)-2OH(5S,15S)/22:5(7Z,10Z,13Z,16Z,19Z)); PC(20:4(6E,8Z,11Z,13E)-2OH(5S,15S)/22:6(4Z,7Z,10Z,13Z,16Z,19Z)); PC(20:4(6E,8Z,11Z,13E)-2OH(5S,15S)/24:0); PC(20:4(6E,8Z,11Z,13E)-2OH(5S,15S)/24:1(15Z)); PC(20:4(6E,8Z,11Z,13E)-2OH(5S,15S)/2:0); PC(20:4(6E,8Z,11Z,13E)-2OH(5S,15S)/DiMe(11,3)); PC(20:4(6E,8Z,11Z,13E)-2OH(5S,15S)/DiMe(11,5)); PC(20:4(6E,8Z,11Z,13E)-2OH(5S,15S)/DiMe(13,5)); PC(20:4(6E,8Z,11Z,13E)-2OH(5S,15S)/DiMe(9,3)); PC(20:4(6E,8Z,11Z,13E)-2OH(5S,15S)/DiMe(9,5)); PC(20:4(6E,8Z,11Z,13E)-2OH(5S,15S)/P-16:0); PC(20:4(6E,8Z,11Z,13E)-2OH(5S,15S)/P-18:0); PC(20:4(6E,8Z,11Z,13E)-2OH(5S,15S)/P-18:1(11Z)); PC(20:4(6E,8Z,11Z,13E)-2OH(5S,15S)/P-18:1(9Z)); PC(20:4(6E,8Z,11Z,14Z)+=O(5)/14:0); PC(20:4(6E,8Z,11Z,14Z)+=O(5)/14:1(9Z)); PC(20:4(6E,8Z,11Z,14Z)+=O(5)/15:0); PC(20:4(6E,8Z,11Z,14Z)+=O(5)/16:0); PC(20:4(6E,8Z,11Z,14Z)+=O(5)/16:1(9Z)); PC(20:4(6E,8Z,11Z,14Z)+=O(5)/17:0); PC(20:4(6E,8Z,11Z,14Z)+=O(5)/18:0); PC(20:4(6E,8Z,11Z,14Z)+=O(5)/18:1(11Z)); PC(20:4(6E,8Z,11Z,14Z)+=O(5)/18:1(9Z)); PC(20:4(6E,8Z,11Z,14Z)+=O(5)/18:2(9Z,12Z)); PC(20:4(6E,8Z,11Z,14Z)+=O(5)/18:3(6Z,9Z,12Z)); PC(20:4(6E,8Z,11Z,14Z)+=O(5)/18:3(9Z,12Z,15Z)); PC(20:4(6E,8Z,11Z,14Z)+=O(5)/18:4(6Z,9Z,12Z,15Z)); PC(20:4(6E,8Z,11Z,14Z)+=O(5)/20:0); PC(20:4(6E,8Z,11Z,14Z)+=O(5)/20:1(11Z)); PC(20:4(6E,8Z,11Z,14Z)+=O(5)/20:2(11Z,14Z)); PC(20:4(6E,8Z,11Z,14Z)+=O(5)/20:3(5Z,8Z,11Z)); PC(20:4(6E,8Z,11Z,14Z)+=O(5)/20:3(8Z,11Z,14Z)); PC(20:4(6E,8Z,11Z,14Z)+=O(5)/20:4(5Z,8Z,11Z,14Z)); PC(20:4(6E,8Z,11Z,14Z)+=O(5)/20:4(8Z,11Z,14Z,17Z)); PC(20:4(6E,8Z,11Z,14Z)+=O(5)/20:5(5Z,8Z,11Z,14Z,17Z)); PC(20:4(6E,8Z,11Z,14Z)+=O(5)/22:0); PC(20:4(6E,8Z,11Z,14Z)+=O(5)/22:1(13Z)); PC(20:4(6E,8Z,11Z,14Z)+=O(5)/22:2(13Z,16Z)); PC(20:4(6E,8Z,11Z,14Z)+=O(5)/22:3(10Z,13Z,16Z)); PC(20:4(6E,8Z,11Z,14Z)+=O(5)/22:4(7Z,10Z,13Z,16Z)); PC(20:4(6E,8Z,11Z,14Z)+=O(5)/22:5(4Z,7Z,10Z,13Z,16Z)); PC(20:4(6E,8Z,11Z,14Z)+=O(5)/22:5(7Z,10Z,13Z,16Z,19Z)); PC(20:4(6E,8Z,11Z,14Z)+=O(5)/22:6(4Z,7Z,10Z,13Z,16Z,19Z)); PC(20:4(6E,8Z,11Z,14Z)+=O(5)/24:0); PC(20:4(6E,8Z,11Z,14Z)+=O(5)/24:1(15Z)); PC(20:4(6E,8Z,11Z,14Z)+=O(5)/2:0); PC(20:4(6E,8Z,11Z,14Z)+=O(5)/DiMe(11,3)); PC(20:4(6E,8Z,11Z,14Z)+=O(5)/DiMe(11,5)); PC(20:4(6E,8Z,11Z,14Z)+=O(5)/DiMe(13,5)); PC(20:4(6E,8Z,11Z,14Z)+=O(5)/DiMe(9,3)); PC(20:4(6E,8Z,11Z,14Z)+=O(5)/DiMe(9,5)); PC(20:4(6E,8Z,11Z,14Z)+=O(5)/P-16:0); PC(20:4(6E,8Z,11Z,14Z)+=O(5)/P-18:0); PC(20:4(6E,8Z,11Z,14Z)+=O(5)/P-18:1(11Z)); PC(20:4(6E,8Z,11Z,14Z)+=O(5)/P-18:1(9Z)); PC(20:4(6E,8Z,11Z,14Z)-OH(5S)/14:0); PC(20:4(6E,8Z,11Z,14Z)-OH(5S)/14:1(9Z)); PC(20:4(6E,8Z,11Z,14Z)-OH(5S)/15:0); PC(20:4(6E,8Z,11Z,14Z)-OH(5S)/16:0); PC(20:4(6E,8Z,11Z,14Z)-OH(5S)/16:1(9Z)); PC(20:4(6E,8Z,11Z,14Z)-OH(5S)/17:0); PC(20:4(6E,8Z,11Z,14Z)-OH(5S)/18:0); PC(20:4(6E,8Z,11Z,14Z)-OH(5S)/18:1(11Z)); PC(20:4(6E,8Z,11Z,14Z)-OH(5S)/18:1(9Z)); PC(20:4(6E,8Z,11Z,14Z)-OH(5S)/18:2(9Z,12Z)); PC(20:4(6E,8Z,11Z,14Z)-OH(5S)/18:3(6Z,9Z,12Z)); PC(20:4(6E,8Z,11Z,14Z)-OH(5S)/18:3(9Z,12Z,15Z)); PC(20:4(6E,8Z,11Z,14Z)-OH(5S)/18:4(6Z,9Z,12Z,15Z)); PC(20:4(6E,8Z,11Z,14Z)-OH(5S)/20:0); PC(20:4(6E,8Z,11Z,14Z)-OH(5S)/20:1(11Z)); PC(20:4(6E,8Z,11Z,14Z)-OH(5S)/20:2(11Z,14Z)); PC(20:4(6E,8Z,11Z,14Z)-OH(5S)/20:3(5Z,8Z,11Z)); PC(20:4(6E,8Z,11Z,14Z)-OH(5S)/20:3(8Z,11Z,14Z)); PC(20:4(6E,8Z,11Z,14Z)-OH(5S)/20:4(5Z,8Z,11Z,14Z)); PC(20:4(6E,8Z,11Z,14Z)-OH(5S)/20:4(8Z,11Z,14Z,17Z)); PC(20:4(6E,8Z,11Z,14Z)-OH(5S)/20:5(5Z,8Z,11Z,14Z,17Z)); PC(20:4(6E,8Z,11Z,14Z)-OH(5S)/22:0); PC(20:4(6E,8Z,11Z,14Z)-OH(5S)/22:1(13Z)); PC(20:4(6E,8Z,11Z,14Z)-OH(5S)/22:2(13Z,16Z)); PC(20:4(6E,8Z,11Z,14Z)-OH(5S)/22:3(10Z,13Z,16Z)); PC(20:4(6E,8Z,11Z,14Z)-OH(5S)/22:4(7Z,10Z,13Z,16Z)); PC(20:4(6E,8Z,11Z,14Z)-OH(5S)/22:5(4Z,7Z,10Z,13Z,16Z)); PC(20:4(6E,8Z,11Z,14Z)-OH(5S)/22:5(7Z,10Z,13Z,16Z,19Z)); PC(20:4(6E,8Z,11Z,14Z)-OH(5S)/22:6(4Z,7Z,10Z,13Z,16Z,19Z)); PC(20:4(6E,8Z,11Z,14Z)-OH(5S)/24:0); PC(20:4(6E,8Z,11Z,14Z)-OH(5S)/24:1(15Z)); PC(20:4(6E,8Z,11Z,14Z)-OH(5S)/2:0); PC(20:4(6E,8Z,11Z,14Z)-OH(5S)/DiMe(11,3)); PC(20:4(6E,8Z,11Z,14Z)-OH(5S)/DiMe(11,5)); PC(20:4(6E,8Z,11Z,14Z)-OH(5S)/DiMe(13,5)); PC(20:4(6E,8Z,11Z,14Z)-OH(5S)/DiMe(9,3)); PC(20:4(6E,8Z,11Z,14Z)-OH(5S)/DiMe(9,5)); PC(20:4(6E,8Z,11Z,14Z)-OH(5S)/P-16:0); PC(20:4(6E,8Z,11Z,14Z)-OH(5S)/P-18:0); PC(20:4(6E,8Z,11Z,14Z)-OH(5S)/P-18:1(11Z)); PC(20:4(6E,8Z,11Z,14Z)-OH(5S)/P-18:1(9Z)); PC(20:4(6Z,8E,10E,14Z)-2OH(5S,12R)/14:0); PC(20:4(6Z,8E,10E,14Z)-2OH(5S,12R)/14:1(9Z)); PC(20:4(6Z,8E,10E,14Z)-2OH(5S,12R)/15:0); PC(20:4(6Z,8E,10E,14Z)-2OH(5S,12R)/16:0); PC(20:4(6Z,8E,10E,14Z)-2OH(5S,12R)/16:1(9Z)); PC(20:4(6Z,8E,10E,14Z)-2OH(5S,12R)/17:0); PC(20:4(6Z,8E,10E,14Z)-2OH(5S,12R)/18:0); PC(20:4(6Z,8E,10E,14Z)-2OH(5S,12R)/18:1(11Z)); PC(20:4(6Z,8E,10E,14Z)-2OH(5S,12R)/18:1(9Z)); PC(20:4(6Z,8E,10E,14Z)-2OH(5S,12R)/18:2(9Z,12Z)); PC(20:4(6Z,8E,10E,14Z)-2OH(5S,12R)/18:3(6Z,9Z,12Z)); PC(20:4(6Z,8E,10E,14Z)-2OH(5S,12R)/18:3(9Z,12Z,15Z)); PC(20:4(6Z,8E,10E,14Z)-2OH(5S,12R)/18:4(6Z,9Z,12Z,15Z)); PC(20:4(6Z,8E,10E,14Z)-2OH(5S,12R)/20:0); PC(20:4(6Z,8E,10E,14Z)-2OH(5S,12R)/20:1(11Z)); PC(20:4(6Z,8E,10E,14Z)-2OH(5S,12R)/20:2(11Z,14Z)); PC(20:4(6Z,8E,10E,14Z)-2OH(5S,12R)/20:3(5Z,8Z,11Z)); PC(20:4(6Z,8E,10E,14Z)-2OH(5S,12R)/20:3(8Z,11Z,14Z)); PC(20:4(6Z,8E,10E,14Z)-2OH(5S,12R)/20:4(5Z,8Z,11Z,14Z)); PC(20:4(6Z,8E,10E,14Z)-2OH(5S,12R)/20:4(8Z,11Z,14Z,17Z)); PC(20:4(6Z,8E,10E,14Z)-2OH(5S,12R)/20:5(5Z,8Z,11Z,14Z,17Z)); PC(20:4(6Z,8E,10E,14Z)-2OH(5S,12R)/22:0); PC(20:4(6Z,8E,10E,14Z)-2OH(5S,12R)/22:1(13Z)); PC(20:4(6Z,8E,10E,14Z)-2OH(5S,12R)/22:2(13Z,16Z)); PC(20:4(6Z,8E,10E,14Z)-2OH(5S,12R)/22:3(10Z,13Z,16Z)); PC(20:4(6Z,8E,10E,14Z)-2OH(5S,12R)/22:4(7Z,10Z,13Z,16Z)); PC(20:4(6Z,8E,10E,14Z)-2OH(5S,12R)/22:5(4Z,7Z,10Z,13Z,16Z)); PC(20:4(6Z,8E,10E,14Z)-2OH(5S,12R)/22:5(7Z,10Z,13Z,16Z,19Z)); PC(20:4(6Z,8E,10E,14Z)-2OH(5S,12R)/22:6(4Z,7Z,10Z,13Z,16Z,19Z)); PC(20:4(6Z,8E,10E,14Z)-2OH(5S,12R)/24:0); PC(20:4(6Z,8E,10E,14Z)-2OH(5S,12R)/24:1(15Z)); PC(20:4(6Z,8E,10E,14Z)-2OH(5S,12R)/2:0); PC(20:4(6Z,8E,10E,14Z)-2OH(5S,12R)/DiMe(11,3)); PC(20:4(6Z,8E,10E,14Z)-2OH(5S,12R)/DiMe(11,5)); PC(20:4(6Z,8E,10E,14Z)-2OH(5S,12R)/DiMe(13,5)); PC(20:4(6Z,8E,10E,14Z)-2OH(5S,12R)/DiMe(9,3)); PC(20:4(6Z,8E,10E,14Z)-2OH(5S,12R)/DiMe(9,5)); PC(20:4(6Z,8E,10E,14Z)-2OH(5S,12R)/P-16:0); PC(20:4(6Z,8E,10E,14Z)-2OH(5S,12R)/P-18:0); PC(20:4(6Z,8E,10E,14Z)-2OH(5S,12R)/P-18:1(11Z)); PC(20:4(6Z,8E,10E,14Z)-2OH(5S,12R)/P-18:1(9Z)); PC(20:4(7E,9E,11Z,13E)-3OH(5S,6R,15S)/14:0); PC(20:4(7E,9E,11Z,13E)-3OH(5S,6R,15S)/14:1(9Z)); PC(20:4(7E,9E,11Z,13E)-3OH(5S,6R,15S)/15:0); PC(20:4(7E,9E,11Z,13E)-3OH(5S,6R,15S)/16:0); PC(20:4(7E,9E,11Z,13E)-3OH(5S,6R,15S)/16:1(9Z)); PC(20:4(7E,9E,11Z,13E)-3OH(5S,6R,15S)/17:0); PC(20:4(7E,9E,11Z,13E)-3OH(5S,6R,15S)/18:0); PC(20:4(7E,9E,11Z,13E)-3OH(5S,6R,15S)/18:1(11Z)); PC(20:4(7E,9E,11Z,13E)-3OH(5S,6R,15S)/18:1(9Z)); PC(20:4(7E,9E,11Z,13E)-3OH(5S,6R,15S)/18:2(9Z,12Z)); PC(20:4(7E,9E,11Z,13E)-3OH(5S,6R,15S)/18:3(6Z,9Z,12Z)); PC(20:4(7E,9E,11Z,13E)-3OH(5S,6R,15S)/18:3(9Z,12Z,15Z)); PC(20:4(7E,9E,11Z,13E)-3OH(5S,6R,15S)/18:4(6Z,9Z,12Z,15Z)); PC(20:4(7E,9E,11Z,13E)-3OH(5S,6R,15S)/20:0); PC(20:4(7E,9E,11Z,13E)-3OH(5S,6R,15S)/20:1(11Z)); PC(20:4(7E,9E,11Z,13E)-3OH(5S,6R,15S)/20:2(11Z,14Z)); PC(20:4(7E,9E,11Z,13E)-3OH(5S,6R,15S)/20:3(5Z,8Z,11Z)); PC(20:4(7E,9E,11Z,13E)-3OH(5S,6R,15S)/20:3(8Z,11Z,14Z)); PC(20:4(7E,9E,11Z,13E)-3OH(5S,6R,15S)/20:4(5Z,8Z,11Z,14Z)); PC(20:4(7E,9E,11Z,13E)-3OH(5S,6R,15S)/20:4(8Z,11Z,14Z,17Z)); PC(20:4(7E,9E,11Z,13E)-3OH(5S,6R,15S)/20:5(5Z,8Z,11Z,14Z,17Z)); PC(20:4(7E,9E,11Z,13E)-3OH(5S,6R,15S)/22:0); PC(20:4(7E,9E,11Z,13E)-3OH(5S,6R,15S)/22:1(13Z)); PC(20:4(7E,9E,11Z,13E)-3OH(5S,6R,15S)/22:2(13Z,16Z)); PC(20:4(7E,9E,11Z,13E)-3OH(5S,6R,15S)/22:3(10Z,13Z,16Z)); PC(20:4(7E,9E,11Z,13E)-3OH(5S,6R,15S)/22:4(7Z,10Z,13Z,16Z)); PC(20:4(7E,9E,11Z,13E)-3OH(5S,6R,15S)/22:5(4Z,7Z,10Z,13Z,16Z)); PC(20:4(7E,9E,11Z,13E)-3OH(5S,6R,15S)/22:5(7Z,10Z,13Z,16Z,19Z)); PC(20:4(7E,9E,11Z,13E)-3OH(5S,6R,15S)/22:6(4Z,7Z,10Z,13Z,16Z,19Z)); PC(20:4(7E,9E,11Z,13E)-3OH(5S,6R,15S)/24:0); PC(20:4(7E,9E,11Z,13E)-3OH(5S,6R,15S)/24:1(15Z)); PC(20:4(7E,9E,11Z,13E)-3OH(5S,6R,15S)/2:0); PC(20:4(7E,9E,11Z,13E)-3OH(5S,6R,15S)/DiMe(11,3)); PC(20:4(7E,9E,11Z,13E)-3OH(5S,6R,15S)/DiMe(11,5)); PC(20:4(7E,9E,11Z,13E)-3OH(5S,6R,15S)/DiMe(13,5)); PC(20:4(7E,9E,11Z,13E)-3OH(5S,6R,15S)/DiMe(9,3)); PC(20:4(7E,9E,11Z,13E)-3OH(5S,6R,15S)/DiMe(9,5)); PC(20:4(7E,9E,11Z,13E)-3OH(5S,6R,15S)/P-16:0); PC(20:4(7E,9E,11Z,13E)-3OH(5S,6R,15S)/P-18:0); PC(20:4(7E,9E,11Z,13E)-3OH(5S,6R,15S)/P-18:1(11Z)); PC(20:4(7E,9E,11Z,13E)-3OH(5S,6R,15S)/P-18:1(9Z)); PC(20:4(8Z,11Z,14Z,17Z)-2OH(5S,6R)/14:0); PC(20:4(8Z,11Z,14Z,17Z)-2OH(5S,6R)/14:1(9Z)); PC(20:4(8Z,11Z,14Z,17Z)-2OH(5S,6R)/15:0); PC(20:4(8Z,11Z,14Z,17Z)-2OH(5S,6R)/16:0); PC(20:4(8Z,11Z,14Z,17Z)-2OH(5S,6R)/16:1(9Z)); PC(20:4(8Z,11Z,14Z,17Z)-2OH(5S,6R)/17:0); PC(20:4(8Z,11Z,14Z,17Z)-2OH(5S,6R)/18:0); PC(20:4(8Z,11Z,14Z,17Z)-2OH(5S,6R)/18:1(11Z)); PC(20:4(8Z,11Z,14Z,17Z)-2OH(5S,6R)/18:1(9Z)); PC(20:4(8Z,11Z,14Z,17Z)-2OH(5S,6R)/18:2(9Z,12Z)); PC(20:4(8Z,11Z,14Z,17Z)-2OH(5S,6R)/18:3(6Z,9Z,12Z)); PC(20:4(8Z,11Z,14Z,17Z)-2OH(5S,6R)/18:3(9Z,12Z,15Z)); PC(20:4(8Z,11Z,14Z,17Z)-2OH(5S,6R)/18:4(6Z,9Z,12Z,15Z)); PC(20:4(8Z,11Z,14Z,17Z)-2OH(5S,6R)/20:0); PC(20:4(8Z,11Z,14Z,17Z)-2OH(5S,6R)/20:1(11Z)); PC(20:4(8Z,11Z,14Z,17Z)-2OH(5S,6R)/20:2(11Z,14Z)); PC(20:4(8Z,11Z,14Z,17Z)-2OH(5S,6R)/20:3(5Z,8Z,11Z)); PC(20:4(8Z,11Z,14Z,17Z)-2OH(5S,6R)/20:3(8Z,11Z,14Z)); PC(20:4(8Z,11Z,14Z,17Z)-2OH(5S,6R)/20:4(5Z,8Z,11Z,14Z)); PC(20:4(8Z,11Z,14Z,17Z)-2OH(5S,6R)/20:4(8Z,11Z,14Z,17Z)); PC(20:4(8Z,11Z,14Z,17Z)-2OH(5S,6R)/20:5(5Z,8Z,11Z,14Z,17Z)); PC(20:4(8Z,11Z,14Z,17Z)-2OH(5S,6R)/22:0); PC(20:4(8Z,11Z,14Z,17Z)-2OH(5S,6R)/22:1(13Z)); PC(20:4(8Z,11Z,14Z,17Z)-2OH(5S,6R)/22:2(13Z,16Z)); PC(20:4(8Z,11Z,14Z,17Z)-2OH(5S,6R)/22:3(10Z,13Z,16Z)); PC(20:4(8Z,11Z,14Z,17Z)-2OH(5S,6R)/22:4(7Z,10Z,13Z,16Z)); PC(20:4(8Z,11Z,14Z,17Z)-2OH(5S,6R)/22:5(4Z,7Z,10Z,13Z,16Z)); PC(20:4(8Z,11Z,14Z,17Z)-2OH(5S,6R)/22:5(7Z,10Z,13Z,16Z,19Z)); PC(20:4(8Z,11Z,14Z,17Z)-2OH(5S,6R)/22:6(4Z,7Z,10Z,13Z,16Z,19Z)); PC(20:4(8Z,11Z,14Z,17Z)-2OH(5S,6R)/24:0); PC(20:4(8Z,11Z,14Z,17Z)-2OH(5S,6R)/24:1(15Z)); PC(20:4(8Z,11Z,14Z,17Z)-2OH(5S,6R)/2:0); PC(20:4(8Z,11Z,14Z,17Z)-2OH(5S,6R)/DiMe(11,3)); PC(20:4(8Z,11Z,14Z,17Z)-2OH(5S,6R)/DiMe(11,5)); PC(20:4(8Z,11Z,14Z,17Z)-2OH(5S,6R)/DiMe(13,5)); PC(20:4(8Z,11Z,14Z,17Z)-2OH(5S,6R)/DiMe(9,3)); PC(20:4(8Z,11Z,14Z,17Z)-2OH(5S,6R)/DiMe(9,5)); PC(20:4(8Z,11Z,14Z,17Z)-2OH(5S,6R)/P-16:0); PC(20:4(8Z,11Z,14Z,17Z)-2OH(5S,6R)/P-18:0); PC(20:4(8Z,11Z,14Z,17Z)-2OH(5S,6R)/P-18:1(11Z)); PC(20:4(8Z,11Z,14Z,17Z)-2OH(5S,6R)/P-18:1(9Z)); PC(20:4(8Z,11Z,14Z,17Z)/18:1(12Z)-2OH(9,10)); PC(20:4(8Z,11Z,14Z,17Z)/18:1(12Z)-O(9S,10R)); PC(20:4(8Z,11Z,14Z,17Z)/18:1(9Z)-O(12,13)); PC(20:4(8Z,11Z,14Z,17Z)/18:2(10E,12Z)+=O(9)); PC(20:4(8Z,11Z,14Z,17Z)/18:2(9Z,11E)+=O(13)); PC(20:4(8Z,11Z,14Z,17Z)/18:3(10,12,15)-OH(9)); PC(20:4(8Z,11Z,14Z,17Z)/18:3(9,11,15)-OH(13)); PC(20:4(8Z,11Z,14Z,17Z)/20:3(5Z,11Z,14Z)-O(8,9)); PC(20:4(8Z,11Z,14Z,17Z)/20:3(5Z,8Z,11Z)-O(14R,15S)); PC(20:4(8Z,11Z,14Z,17Z)/20:3(5Z,8Z,14Z)-O(11S,12R)); PC(20:4(8Z,11Z,14Z,17Z)/20:3(6,8,11)-OH(5)); PC(20:4(8Z,11Z,14Z,17Z)/20:3(8Z,11Z,14Z)-2OH(5,6)); PC(20:4(8Z,11Z,14Z,17Z)/20:3(8Z,11Z,14Z)-O(5,6)); PC(20:4(8Z,11Z,14Z,17Z)/20:4(5E,8Z,12Z,14Z)-OH(11R)); PC(20:4(8Z,11Z,14Z,17Z)/20:4(5Z,7E,11Z,14Z)-OH(9)); PC(20:4(8Z,11Z,14Z,17Z)/20:4(5Z,8Z,10E,14Z)-OH(12S)); PC(20:4(8Z,11Z,14Z,17Z)/20:4(5Z,8Z,11Z,13E)+=O(15)); PC(20:4(8Z,11Z,14Z,17Z)/20:4(5Z,8Z,11Z,13E)-OH(15S)); PC(20:4(8Z,11Z,14Z,17Z)/20:4(5Z,8Z,11Z,14Z)-OH(16R)); PC(20:4(8Z,11Z,14Z,17Z)/20:4(5Z,8Z,11Z,14Z)-OH(17)); PC(20:4(8Z,11Z,14Z,17Z)/20:4(5Z,8Z,11Z,14Z)-OH(18R)); PC(20:4(8Z,11Z,14Z,17Z)/20:4(5Z,8Z,11Z,14Z)-OH(19S)); PC(20:4(8Z,11Z,14Z,17Z)/20:4(5Z,8Z,11Z,14Z)-OH(20)); PC(20:4(8Z,11Z,14Z,17Z)/20:4(6E,8Z,11Z,13E)-2OH(5S,15S)); PC(20:4(8Z,11Z,14Z,17Z)/20:4(6E,8Z,11Z,14Z)+=O(5)); PC(20:4(8Z,11Z,14Z,17Z)/20:4(6E,8Z,11Z,14Z)-OH(5S)); PC(20:4(8Z,11Z,14Z,17Z)/20:4(6Z,8E,10E,14Z)-2OH(5S,12R)); PC(20:4(8Z,11Z,14Z,17Z)/20:4(7E,9E,11Z,13E)-3OH(5S,6R,15S)); PC(20:4(8Z,11Z,14Z,17Z)/20:4(8Z,11Z,14Z,17Z)-2OH(5S,6R)); PC(20:4(8Z,11Z,14Z,17Z)/20:5(5Z,8Z,10E,14Z,17Z)-OH(12)); PC(20:4(8Z,11Z,14Z,17Z)/20:5(5Z,8Z,11Z,14Z,16E)-OH(18)); PC(20:4(8Z,11Z,14Z,17Z)/20:5(5Z,8Z,11Z,14Z,16E)-OH(18R)); PC(20:4(8Z,11Z,14Z,17Z)/20:5(6E,8Z,11Z,14Z,17Z)-OH(5)); PC(20:4(8Z,11Z,14Z,17Z)/20:5(7Z,9Z,11E,13E,17Z)-3OH(5,6,15)); PC(20:4(8Z,11Z,14Z,17Z)/22:5(4Z,7Z,10Z,13Z,19Z)-O(16,17)); PC(20:4(8Z,11Z,14Z,17Z)/22:6(4Z,7Z,10Z,12E,16Z,19Z)-OH(14)); PC(20:4(8Z,11Z,14Z,17Z)/22:6(4Z,7Z,10Z,13E,15E,19Z)-OH(17)); PC(20:4(8Z,11Z,14Z,17Z)/22:6(4Z,7Z,11E,13Z,15E,19Z)-2OH(10S,17)); PC(20:4(8Z,11Z,14Z,17Z)/22:6(4Z,8Z,10Z,13Z,16Z,19Z)-OH(7)); PC(20:4(8Z,11Z,14Z,17Z)/22:6(5Z,7Z,10Z,13Z,16Z,19Z)-OH(4)); PC(20:4(8Z,11Z,14Z,17Z)/22:6(5Z,8E,10Z,13Z,15E,19Z)-2OH(7S, 17S)); PC(20:4(8Z,11Z,14Z,17Z)/5-iso PGF2VI); PC(20:4(8Z,11Z,14Z,17Z)/6 keto-PGF1alpha); PC(20:4(8Z,11Z,14Z,17Z)/LTE4); PC(20:4(8Z,11Z,14Z,17Z)/PGD1); PC(20:4(8Z,11Z,14Z,17Z)/PGD2); PC(20:4(8Z,11Z,14Z,17Z)/PGE1); PC(20:4(8Z,11Z,14Z,17Z)/PGE2); PC(20:4(8Z,11Z,14Z,17Z)/PGF1alpha); PC(20:4(8Z,11Z,14Z,17Z)/PGF2alpha); PC(20:4(8Z,11Z,14Z,17Z)/PGJ2); PC(20:4(8Z,11Z,14Z,17Z)/TXB2); PC(20:5(5Z,8Z,10E,14Z,17Z)-OH(12)/14:0); PC(20:5(5Z,8Z,10E,14Z,17Z)-OH(12)/14:1(9Z)); PC(20:5(5Z,8Z,10E,14Z,17Z)-OH(12)/15:0); PC(20:5(5Z,8Z,10E,14Z,17Z)-OH(12)/16:0); PC(20:5(5Z,8Z,10E,14Z,17Z)-OH(12)/16:1(9Z)); PC(20:5(5Z,8Z,10E,14Z,17Z)-OH(12)/17:0); PC(20:5(5Z,8Z,10E,14Z,17Z)-OH(12)/18:0); PC(20:5(5Z,8Z,10E,14Z,17Z)-OH(12)/18:1(11Z)); PC(20:5(5Z,8Z,10E,14Z,17Z)-OH(12)/18:1(9Z)); PC(20:5(5Z,8Z,10E,14Z,17Z)-OH(12)/18:2(9Z,12Z)); PC(20:5(5Z,8Z,10E,14Z,17Z)-OH(12)/18:3(6Z,9Z,12Z)); PC(20:5(5Z,8Z,10E,14Z,17Z)-OH(12)/18:3(9Z,12Z,15Z)); PC(20:5(5Z,8Z,10E,14Z,17Z)-OH(12)/18:4(6Z,9Z,12Z,15Z)); PC(20:5(5Z,8Z,10E,14Z,17Z)-OH(12)/20:0); PC(20:5(5Z,8Z,10E,14Z,17Z)-OH(12)/20:1(11Z)); PC(20:5(5Z,8Z,10E,14Z,17Z)-OH(12)/20:2(11Z,14Z)); PC(20:5(5Z,8Z,10E,14Z,17Z)-OH(12)/20:3(5Z,8Z,11Z)); PC(20:5(5Z,8Z,10E,14Z,17Z)-OH(12)/20:3(8Z,11Z,14Z)); PC(20:5(5Z,8Z,10E,14Z,17Z)-OH(12)/20:4(5Z,8Z,11Z,14Z)); PC(20:5(5Z,8Z,10E,14Z,17Z)-OH(12)/20:4(8Z,11Z,14Z,17Z)); PC(20:5(5Z,8Z,10E,14Z,17Z)-OH(12)/20:5(5Z,8Z,11Z,14Z,17Z)); PC(20:5(5Z,8Z,10E,14Z,17Z)-OH(12)/22:0); PC(20:5(5Z,8Z,10E,14Z,17Z)-OH(12)/22:1(13Z)); PC(20:5(5Z,8Z,10E,14Z,17Z)-OH(12)/22:2(13Z,16Z)); PC(20:5(5Z,8Z,10E,14Z,17Z)-OH(12)/22:3(10Z,13Z,16Z)); PC(20:5(5Z,8Z,10E,14Z,17Z)-OH(12)/22:4(7Z,10Z,13Z,16Z)); PC(20:5(5Z,8Z,10E,14Z,17Z)-OH(12)/22:5(4Z,7Z,10Z,13Z,16Z)); PC(20:5(5Z,8Z,10E,14Z,17Z)-OH(12)/22:5(7Z,10Z,13Z,16Z,19Z)); PC(20:5(5Z,8Z,10E,14Z,17Z)-OH(12)/22:6(4Z,7Z,10Z,13Z,16Z,19Z)); PC(20:5(5Z,8Z,10E,14Z,17Z)-OH(12)/24:0); PC(20:5(5Z,8Z,10E,14Z,17Z)-OH(12)/24:1(15Z)); PC(20:5(5Z,8Z,10E,14Z,17Z)-OH(12)/2:0); PC(20:5(5Z,8Z,10E,14Z,17Z)-OH(12)/DiMe(11,3)); PC(20:5(5Z,8Z,10E,14Z,17Z)-OH(12)/DiMe(11,5)); PC(20:5(5Z,8Z,10E,14Z,17Z)-OH(12)/DiMe(13,5)); PC(20:5(5Z,8Z,10E,14Z,17Z)-OH(12)/DiMe(9,3)); PC(20:5(5Z,8Z,10E,14Z,17Z)-OH(12)/DiMe(9,5)); PC(20:5(5Z,8Z,10E,14Z,17Z)-OH(12)/P-16:0); PC(20:5(5Z,8Z,10E,14Z,17Z)-OH(12)/P-18:0); PC(20:5(5Z,8Z,10E,14Z,17Z)-OH(12)/P-18:1(11Z)); PC(20:5(5Z,8Z,10E,14Z,17Z)-OH(12)/P-18:1(9Z)); PC(20:5(5Z,8Z,11Z,14Z,16E)-OH(18)/14:0); PC(20:5(5Z,8Z,11Z,14Z,16E)-OH(18)/14:1(9Z)); PC(20:5(5Z,8Z,11Z,14Z,16E)-OH(18)/15:0); PC(20:5(5Z,8Z,11Z,14Z,16E)-OH(18)/16:0); PC(20:5(5Z,8Z,11Z,14Z,16E)-OH(18)/16:1(9Z)); PC(20:5(5Z,8Z,11Z,14Z,16E)-OH(18)/17:0); PC(20:5(5Z,8Z,11Z,14Z,16E)-OH(18)/18:0); PC(20:5(5Z,8Z,11Z,14Z,16E)-OH(18)/18:1(11Z)); PC(20:5(5Z,8Z,11Z,14Z,16E)-OH(18)/18:1(9Z)); PC(20:5(5Z,8Z,11Z,14Z,16E)-OH(18)/18:2(9Z,12Z)); PC(20:5(5Z,8Z,11Z,14Z,16E)-OH(18)/18:3(6Z,9Z,12Z)); PC(20:5(5Z,8Z,11Z,14Z,16E)-OH(18)/18:3(9Z,12Z,15Z)); PC(20:5(5Z,8Z,11Z,14Z,16E)-OH(18)/18:4(6Z,9Z,12Z,15Z)); PC(20:5(5Z,8Z,11Z,14Z,16E)-OH(18)/20:0); PC(20:5(5Z,8Z,11Z,14Z,16E)-OH(18)/20:1(11Z)); PC(20:5(5Z,8Z,11Z,14Z,16E)-OH(18)/20:2(11Z,14Z)); PC(20:5(5Z,8Z,11Z,14Z,16E)-OH(18)/20:3(5Z,8Z,11Z)); PC(20:5(5Z,8Z,11Z,14Z,16E)-OH(18)/20:3(8Z,11Z,14Z)); PC(20:5(5Z,8Z,11Z,14Z,16E)-OH(18)/20:4(5Z,8Z,11Z,14Z)); PC(20:5(5Z,8Z,11Z,14Z,16E)-OH(18)/20:4(8Z,11Z,14Z,17Z)); PC(20:5(5Z,8Z,11Z,14Z,16E)-OH(18)/20:5(5Z,8Z,11Z,14Z,17Z)); PC(20:5(5Z,8Z,11Z,14Z,16E)-OH(18)/22:0); PC(20:5(5Z,8Z,11Z,14Z,16E)-OH(18)/22:1(13Z)); PC(20:5(5Z,8Z,11Z,14Z,16E)-OH(18)/22:2(13Z,16Z)); PC(20:5(5Z,8Z,11Z,14Z,16E)-OH(18)/22:3(10Z,13Z,16Z)); PC(20:5(5Z,8Z,11Z,14Z,16E)-OH(18)/22:4(7Z,10Z,13Z,16Z)); PC(20:5(5Z,8Z,11Z,14Z,16E)-OH(18)/22:5(4Z,7Z,10Z,13Z,16Z)); PC(20:5(5Z,8Z,11Z,14Z,16E)-OH(18)/22:5(7Z,10Z,13Z,16Z,19Z)); PC(20:5(5Z,8Z,11Z,14Z,16E)-OH(18)/22:6(4Z,7Z,10Z,13Z,16Z,19Z)); PC(20:5(5Z,8Z,11Z,14Z,16E)-OH(18)/24:0); PC(20:5(5Z,8Z,11Z,14Z,16E)-OH(18)/24:1(15Z)); PC(20:5(5Z,8Z,11Z,14Z,16E)-OH(18)/2:0); PC(20:5(5Z,8Z,11Z,14Z,16E)-OH(18)/DiMe(11,3)); PC(20:5(5Z,8Z,11Z,14Z,16E)-OH(18)/DiMe(11,5)); PC(20:5(5Z,8Z,11Z,14Z,16E)-OH(18)/DiMe(13,5)); PC(20:5(5Z,8Z,11Z,14Z,16E)-OH(18)/DiMe(9,3)); PC(20:5(5Z,8Z,11Z,14Z,16E)-OH(18)/DiMe(9,5)); PC(20:5(5Z,8Z,11Z,14Z,16E)-OH(18)/P-16:0); PC(20:5(5Z,8Z,11Z,14Z,16E)-OH(18)/P-18:0); PC(20:5(5Z,8Z,11Z,14Z,16E)-OH(18)/P-18:1(11Z)); PC(20:5(5Z,8Z,11Z,14Z,16E)-OH(18)/P-18:1(9Z)); PC(20:5(5Z,8Z,11Z,14Z,16E)-OH(18R)/14:0); PC(20:5(5Z,8Z,11Z,14Z,16E)-OH(18R)/14:1(9Z)); PC(20:5(5Z,8Z,11Z,14Z,16E)-OH(18R)/15:0); PC(20:5(5Z,8Z,11Z,14Z,16E)-OH(18R)/16:0); PC(20:5(5Z,8Z,11Z,14Z,16E)-OH(18R)/16:1(9Z)); PC(20:5(5Z,8Z,11Z,14Z,16E)-OH(18R)/17:0); PC(20:5(5Z,8Z,11Z,14Z,16E)-OH(18R)/18:0); PC(20:5(5Z,8Z,11Z,14Z,16E)-OH(18R)/18:1(11Z)); PC(20:5(5Z,8Z,11Z,14Z,16E)-OH(18R)/18:1(9Z)); PC(20:5(5Z,8Z,11Z,14Z,16E)-OH(18R)/18:2(9Z,12Z)); PC(20:5(5Z,8Z,11Z,14Z,16E)-OH(18R)/18:3(6Z,9Z,12Z)); PC(20:5(5Z,8Z,11Z,14Z,16E)-OH(18R)/18:3(9Z,12Z,15Z)); PC(20:5(5Z,8Z,11Z,14Z,16E)-OH(18R)/18:4(6Z,9Z,12Z,15Z)); PC(20:5(5Z,8Z,11Z,14Z,16E)-OH(18R)/20:0); PC(20:5(5Z,8Z,11Z,14Z,16E)-OH(18R)/20:1(11Z)); PC(20:5(5Z,8Z,11Z,14Z,16E)-OH(18R)/20:2(11Z,14Z)); PC(20:5(5Z,8Z,11Z,14Z,16E)-OH(18R)/20:3(5Z,8Z,11Z)); PC(20:5(5Z,8Z,11Z,14Z,16E)-OH(18R)/20:3(8Z,11Z,14Z)); PC(20:5(5Z,8Z,11Z,14Z,16E)-OH(18R)/20:4(5Z,8Z,11Z,14Z)); PC(20:5(5Z,8Z,11Z,14Z,16E)-OH(18R)/20:4(8Z,11Z,14Z,17Z)); PC(20:5(5Z,8Z,11Z,14Z,16E)-OH(18R)/20:5(5Z,8Z,11Z,14Z,17Z)); PC(20:5(5Z,8Z,11Z,14Z,16E)-OH(18R)/22:0); PC(20:5(5Z,8Z,11Z,14Z,16E)-OH(18R)/22:1(13Z)); PC(20:5(5Z,8Z,11Z,14Z,16E)-OH(18R)/22:2(13Z,16Z)); PC(20:5(5Z,8Z,11Z,14Z,16E)-OH(18R)/22:3(10Z,13Z,16Z)); PC(20:5(5Z,8Z,11Z,14Z,16E)-OH(18R)/22:4(7Z,10Z,13Z,16Z)); PC(20:5(5Z,8Z,11Z,14Z,16E)-OH(18R)/22:5(4Z,7Z,10Z,13Z,16Z)); PC(20:5(5Z,8Z,11Z,14Z,16E)-OH(18R)/22:5(7Z,10Z,13Z,16Z,19Z)); PC(20:5(5Z,8Z,11Z,14Z,16E)-OH(18R)/22:6(4Z,7Z,10Z,13Z,16Z,19Z)); PC(20:5(5Z,8Z,11Z,14Z,16E)-OH(18R)/24:0); PC(20:5(5Z,8Z,11Z,14Z,16E)-OH(18R)/24:1(15Z)); PC(20:5(5Z,8Z,11Z,14Z,16E)-OH(18R)/2:0); PC(20:5(5Z,8Z,11Z,14Z,16E)-OH(18R)/DiMe(11,3)); PC(20:5(5Z,8Z,11Z,14Z,16E)-OH(18R)/DiMe(11,5)); PC(20:5(5Z,8Z,11Z,14Z,16E)-OH(18R)/DiMe(13,5)); PC(20:5(5Z,8Z,11Z,14Z,16E)-OH(18R)/DiMe(9,3)); PC(20:5(5Z,8Z,11Z,14Z,16E)-OH(18R)/DiMe(9,5)); PC(20:5(5Z,8Z,11Z,14Z,16E)-OH(18R)/P-16:0); PC(20:5(5Z,8Z,11Z,14Z,16E)-OH(18R)/P-18:0); PC(20:5(5Z,8Z,11Z,14Z,16E)-OH(18R)/P-18:1(11Z)); PC(20:5(5Z,8Z,11Z,14Z,16E)-OH(18R)/P-18:1(9Z)); PC(20:5(5Z,8Z,11Z,14Z,17Z)/18:1(12Z)-2OH(9,10))

Protein: ADP-ribosylation factor GTPase-activating protein 1 (gene ARFGAP1, UniProt Q8N6T3, HMDBP08305, locus 20q13.33); also called ADP-ribosylation factor 1 GTPase-activating protein, ARF GAP 1, ARF1 GAP, ARF1-directed GTPase-activating protein (part 6 of 10)